AGORA2 Bacillus cereus m1550: Vitamin B6 metabolism
Organism: Bacillus cereus m1550
7 reactions and 9 genes.

1. Erythronate 4-phosphate (4per) dehydrogenase, EC 1.1.1.290
   4-Phospho-D-erythronate + NAD+ <-> H+ + NADH + 2-Oxo-3-hydroxy-4-phosphobutanoate  (cytosol)
   Genes: 526969.3.3042_4.peg

2. O-Phospho-4-hydroxy-L-threonine:2-oxoglutarate aminotransferase, EC 2.6.1.52
   L-glutamate + 2-Oxo-3-hydroxy-4-phosphobutanoate <-> 2-Oxoglutarate + O-Phospho-4-hydroxy-L-threonine  (cytosol)
   Genes: 526969.3.3041.peg

3. 4-Hydroxy-L-threonine synthase, EC 4.2.3.1
   H2O + O-Phospho-4-hydroxy-L-threonine -> 4-Hydroxy-L-threonine + phosphate  (cytosol)
   Genes: WP_000276437.1 or BCERE0011_RS08695

4. Pyridoxine biosynthesis glutamine amidotransferase, EC 2.4.2.-
   Glyceraldehyde 3-phosphate + L-glutamine + D-ribulose 5-phosphate(2-) -> L-glutamate + 3 H2O + H+ + phosphate + Pyridoxal 5-phosphate  (cytosol)
   Genes: BCERE0011_RS00070 or BCERE0011_RS00075

5. Pyridoxamine Kinase, EC 2.7.1.35
   ATP + Pyridoxamine -> ADP + H+ + Pyridoxamine 5-phosphate  (cytosol)
   Genes: BCERE0011_RS08690 or WP_000612098.1

6. Pyridoxal Kinase, EC 2.7.1.35
   ATP + Pyridoxal -> ADP + H+ + Pyridoxal 5-phosphate  (cytosol)
   Genes: 526969.3.5176_12.peg

7. Pyridoxine Kinase, EC 2.7.1.35
   ATP + Pyridoxine -> ADP + H+ + Pyridoxine 5-phosphate  (cytosol)
   Genes: WP_000612098.1 or BCERE0011_RS08690